Pathway: Metabolic pathways - Mammaliicoccus fleurettii (part 3 of 6)
KEGG pathway sff01100
Organism: Mammaliicoccus fleurettii (Prokaryotes > Bacteria > Bacilli > Mammaliicoccus)
The steps and any description are KEGG's general ones. This genome's genes are matched to them by orthology.

[Proline metabolism (module M00972, complete in this genome)]
(1) L-Ornithine <=> L-Glutamate 5-semialdehyde. L-Ornithine + 2-Oxoglutarate <=> L-Glutamate 5-semialdehyde + L-Glutamate (R00667, EC 2.6.1.13). Catalysed by ornithine--oxo-acid transaminase: FOB90_10520.
(2) L-Glutamate 5-semialdehyde <=> (S)-1-Pyrroline-5-carboxylate. L-Glutamate 5-semialdehyde <=> (S)-1-Pyrroline-5-carboxylate + H2O (R03314). Non-enzymatic.
(3) (S)-1-Pyrroline-5-carboxylate <=> L-Proline. L-Proline + NAD+ <=> (S)-1-Pyrroline-5-carboxylate + NADH + H+ (R01248, EC 1.5.1.2). Catalysed by pyrroline-5-carboxylate reductase: proC (FOB90_01470). Alternatively: L-Proline + NADP+ <=> (S)-1-Pyrroline-5-carboxylate + NADPH + H+ (R01251, EC 1.5.1.2). Catalysed by pyrroline-5-carboxylate reductase: proC.
(4) L-Proline <=> (S)-1-Pyrroline-5-carboxylate. L-Proline + Quinone <=> (S)-1-Pyrroline-5-carboxylate + Hydroquinone (R01253, EC 1.5.5.2). Catalysed by proline dehydrogenase: FOB90_02760.

[Thiamine salvage pathway, HMP/HET => TMP (module M00899, complete in this genome)]
(1) 5-(2-Hydroxyethyl)-4-methylthiazole <=> 4-Methyl-5-(2-phosphooxyethyl)thiazole. ATP + 5-(2-Hydroxyethyl)-4-methylthiazole <=> ADP + 4-Methyl-5-(2-phosphooxyethyl)thiazole (R04448, EC 2.7.1.50). Catalysed by hydroxyethylthiazole kinase: thiM (FOB90_04115).
(2) New starting compound: 4-Amino-5-hydroxymethyl-2-methylpyrimidine <=> 4-Amino-2-methyl-5-(phosphooxymethyl)pyrimidine. ATP + 4-Amino-5-hydroxymethyl-2-methylpyrimidine <=> ADP + 4-Amino-2-methyl-5-(phosphooxymethyl)pyrimidine (R03471, EC 2.7.1.49). Catalysed by hydroxymethylpyrimidine/phosphomethylpyrimidine kinase: thiD (FOB90_04120).
(3) 4-Amino-2-methyl-5-(phosphooxymethyl)pyrimidine <=> 4-Amino-5-hydroxymethyl-2-methylpyrimidine diphosphate. ATP + 4-Amino-2-methyl-5-(phosphooxymethyl)pyrimidine <=> ADP + 4-Amino-5-hydroxymethyl-2-methylpyrimidine diphosphate (R04509, EC 2.7.4.7). Catalysed by hydroxymethylpyrimidine/phosphomethylpyrimidine kinase: thiD.
(4) 4-Amino-5-hydroxymethyl-2-methylpyrimidine diphosphate + 4-Methyl-5-(2-phosphooxyethyl)thiazole <=> Thiamin monophosphate. 4-Amino-5-hydroxymethyl-2-methylpyrimidine diphosphate + 4-Methyl-5-(2-phosphooxyethyl)thiazole <=> Diphosphate + Thiamin monophosphate (R03223, EC 2.5.1.3). Catalysed by thiamine-phosphate pyrophosphorylase: FOB90_04110.

[C10-C20 isoprenoid biosynthesis, bacteria (module M00364, complete in this genome)]
(1) Dimethylallyl diphosphate + Isopentenyl diphosphate <=> Geranyl diphosphate. Dimethylallyl diphosphate + Isopentenyl diphosphate <=> Diphosphate + Geranyl diphosphate (R01658, EC 2.5.1.1). Catalysed by geranylgeranyl diphosphate synthase, type II: FOB90_01560.
(2) Geranyl diphosphate + Isopentenyl diphosphate <=> trans,trans-Farnesyl diphosphate. Geranyl diphosphate + Isopentenyl diphosphate <=> Diphosphate + trans,trans-Farnesyl diphosphate (R02003, EC 2.5.1.10). Catalysed by geranylgeranyl diphosphate synthase, type II: FOB90_01560.
(3) trans,trans-Farnesyl diphosphate + Isopentenyl diphosphate <=> Geranylgeranyl diphosphate. trans,trans-Farnesyl diphosphate + Isopentenyl diphosphate <=> Diphosphate + Geranylgeranyl diphosphate (R02061, EC 2.5.1.29). Catalysed by geranylgeranyl diphosphate synthase, type II: FOB90_01560.

[UDP-Glc biosynthesis, Glc => UDP-Glc (module M00549, complete in this genome)]
(1) alpha-D-Glucose <=> alpha-D-Glucose 6-phosphate. Reaction R01786 (FOB90_01680), as in step 1 of module M00001.
(2) alpha-D-Glucose 6-phosphate <=> D-Glucose 1-phosphate. D-Glucose 1-phosphate <=> alpha-D-Glucose 6-phosphate (R00959, EC 5.4.2.2). Catalysed by phosphoglucomutase: FOB90_10985.
(3) D-Glucose 1-phosphate <=> UDP-glucose. UTP + D-Glucose 1-phosphate <=> Diphosphate + UDP-glucose (R00289, EC 2.7.7.9). Catalysed by UTP--glucose-1-phosphate uridylyltransferase: galU (FOB90_06360).

[Betaine biosynthesis, choline => betaine (module M00555, complete in this genome)]
(1) Choline <=> Betaine aldehyde. Choline + Acceptor <=> Betaine aldehyde + Reduced acceptor (R01025, EC 1.1.99.1). Catalysed by choline dehydrogenase: betA (FOB90_06285).
(2) Betaine aldehyde <=> Betaine. Betaine aldehyde + NAD+ + H2O <=> Betaine + NADH + 2 H+ (R02565, EC 1.2.1.8). Catalysed by betaine-aldehyde dehydrogenase: betB (FOB90_06290). Alternatively: Betaine aldehyde + NADP+ + H2O <=> Betaine + NADPH + 2 H+ (R02566, EC 1.2.1.8). Catalysed by betaine-aldehyde dehydrogenase: betB.

[Pyruvate oxidation, pyruvate => acetyl-CoA (module M00307, complete in this genome)]
(1) Pyruvate + Thiamin diphosphate => 2-(alpha-Hydroxyethyl)thiamine diphosphate. Pyruvate + Thiamin diphosphate <=> 2-(alpha-Hydroxyethyl)thiamine diphosphate + CO2 (R00014, EC 1.2.4.1, 2.2.1.6). Catalysed by pyruvate dehydrogenase E1 component subunit alpha: pdhA (FOB90_11235); pyruvate dehydrogenase E1 component subunit beta: FOB90_11240; acetolactate synthase I/II/III large subunit: ilvB, alsS; acetolactate synthase I/III small subunit: ilvN.
(2) 2-(alpha-Hydroxyethyl)thiamine diphosphate + Enzyme N6-(lipoyl)lysine <=> [Dihydrolipoyllysine-residue acetyltransferase] S-acetyldihydrolipoyllysine + Thiamin diphosphate (R03270, EC 1.2.4.1). Catalysed by pyruvate dehydrogenase E1 component subunit alpha: pdhA; pyruvate dehydrogenase E1 component subunit beta: FOB90_11240.
(3) [Dihydrolipoyllysine-residue acetyltransferase] S-acetyldihydrolipoyllysine => Acetyl-CoA + Enzyme N6-(dihydrolipoyl)lysine. Acetyl-CoA + Enzyme N6-(dihydrolipoyl)lysine <=> CoA + [Dihydrolipoyllysine-residue acetyltransferase] S-acetyldihydrolipoyllysine (R02569, EC 2.3.1.12). Catalysed by pyruvate dehydrogenase E2 component (dihydrolipoyllysine-residue acetyltransferase): FOB90_11245.
- Alternative to steps 1-3: Pyruvate <=> Acetyl-CoA. Pyruvate + CoA + NAD+ <=> Acetyl-CoA + CO2 + NADH + H+ (R00209, EC 1.2.1.104). Catalysed by pyruvate dehydrogenase E1 component subunit alpha: pdhA; pyruvate dehydrogenase E1 component subunit beta: FOB90_11240; dihydrolipoyl dehydrogenase: lpdA; pyruvate dehydrogenase E2 component (dihydrolipoyllysine-residue acetyltransferase): FOB90_11245. Alternatively: 2 Reduced ferredoxin + Acetyl-CoA + CO2 + 2 H+ <=> 2 Oxidized ferredoxin + Pyruvate + CoA (R01196, EC 1.2.7.11). Catalysed by 2-oxoglutarate/2-oxoacid ferredoxin oxidoreductase subunit alpha: FOB90_00215; 2-oxoglutarate/2-oxoacid ferredoxin oxidoreductase subunit beta: FOB90_00220.
(4) Enzyme N6-(dihydrolipoyl)lysine <=> Enzyme N6-(lipoyl)lysine. Reaction R07618 (lpdA), as in step 6 of module M00009.

[Arginine biosynthesis, ornithine => arginine (module M00844, complete in this genome)]
(1) Carbamoyl phosphate + L-Ornithine <=> L-Citrulline. Carbamoyl phosphate + L-Ornithine <=> Orthophosphate + L-Citrulline (R01398, EC 2.1.3.3). Catalysed by ornithine carbamoyltransferase: argF (FOB90_07115), argF (FOB90_07375).
(2) L-Citrulline + L-Aspartate <=> N-(L-Arginino)succinate. ATP + L-Citrulline + L-Aspartate <=> AMP + Diphosphate + N-(L-Arginino)succinate (R01954, EC 6.3.4.5). Catalysed by argininosuccinate synthase: FOB90_10540.
(3) N-(L-Arginino)succinate <=> L-Arginine + Fumarate. N-(L-Arginino)succinate <=> Fumarate + L-Arginine (R01086, EC 4.3.2.1). Catalysed by argininosuccinate lyase: argH (FOB90_10535).

[Staphyloferrin A biosynthesis, L-ornithine => staphyloferrin A (module M00876, complete in this genome)]
(1) L-Ornithine <=> D-Ornithine (R00672, EC 5.1.1.12). Catalysed by ornithine racemase: FOB90_04530.
(2) D-Ornithine + Citrate <=> N5-Citryl-D-ornithine. D-Ornithine + Citrate + ATP <=> N5-Citryl-D-ornithine + AMP + Diphosphate (R12353, EC 6.3.2.58). Catalysed by D-ornithine---citrate ligase: FOB90_04545.
(3) N5-Citryl-D-ornithine + Citrate <=> Staphyloferrin A. N5-Citryl-D-ornithine + Citrate + ATP <=> Staphyloferrin A + AMP + Diphosphate (R12354, EC 6.3.2.57). Catalysed by staphyloferrin A synthase: FOB90_04535.

[Lipoic acid biosynthesis, animals and bacteria, octanoyl-ACP => dihydrolipoyl-H => dihydrolipoyl-E2 (module M00883, complete in this genome)]
(1) Octanoyl-[acp] <=> [Glycine cleavage system H]-N6-octanoyl-L-lysine. Octanoyl-[acp] + Glycine cleavage system H <=> [Glycine cleavage system H]-N6-octanoyl-L-lysine + Acyl-carrier protein (R12428, EC 2.3.1.181). Catalysed by lipoyl(octanoyl) transferase: FOB90_01615.
(2) [Glycine cleavage system H]-N6-octanoyl-L-lysine <=> Dihydrolipoylprotein. [Glycine cleavage system H]-N6-octanoyl-L-lysine + [Fe-S] cluster scaffold protein carrying a [4Fe-4S]2+ cluster + 2 S-Adenosyl-L-methionine + 2 Reduced [2Fe-2S] ferredoxin + 8 H+ <=> Dihydrolipoylprotein + [Fe-S] cluster scaffold protein + 2 Hydrogen sulfide + 4 Fe2+ + 2 L-Methionine + 2 5'-Deoxyadenosine + 2 Oxidized [2Fe-2S] ferredoxin (R12424, EC 2.8.1.8). Catalysed by lipoyl synthase: lipA (FOB90_10375).
(3) Dihydrolipoylprotein <=> Enzyme N6-(dihydrolipoyl)lysine. Dihydrolipoylprotein + Lipoyl-carrier protein E2 <=> Glycine cleavage system H + Enzyme N6-(dihydrolipoyl)lysine (R12432, EC 2.3.1.204). Catalysed by lipoyl-[GcvH]:protein N-lipoyltransferase: FOB90_09185.

[Staphylopine biosynthesis, L-histidine => staphylopine (module M00949, complete in this genome)]
(1) L-Histidine <=> D-Histidine (R12313, EC 5.1.1.24). Catalysed by histidine racemase: cntK (FOB90_08230).
(2) D-Histidine <=> (2S)-2-Amino-4-{[(1R)-1-carboxy-2-(1H-imidazol-4-yl)ethyl]amino}butanoate. S-Adenosyl-L-methionine + D-Histidine <=> (2S)-2-Amino-4-{[(1R)-1-carboxy-2-(1H-imidazol-4-yl)ethyl]amino}butanoate + 5'-Methylthioadenosine (R12341, EC 2.5.1.152). Catalysed by histidine 2-aminobutanoyltransferase: cntL (FOB90_08235).
(3) (2S)-2-Amino-4-{[(1R)-1-carboxy-2-(1H-imidazol-4-yl)ethyl]amino}butanoate <=> Staphylopine. Staphylopine + NADP+ + H2O <=> (2S)-2-Amino-4-{[(1R)-1-carboxy-2-(1H-imidazol-4-yl)ethyl]amino}butanoate + Pyruvate + NADPH + H+ (R12237, EC 1.5.1.52). Catalysed by staphylopine/pseudopaline/yersinopine dehydrogenase: cntM (FOB90_08240).

[Cysteine biosynthesis, serine => cysteine (module M00021, complete in this genome)]
(1) L-Serine <=> O-Acetyl-L-serine. L-Serine + Acetyl-CoA <=> O-Acetyl-L-serine + CoA (R00586, EC 2.3.1.30). Catalysed by serine O-acetyltransferase: cysE (FOB90_08850).
(2) O-Acetyl-L-serine + Hydrogen sulfide <=> L-Cysteine. O-Acetyl-L-serine + Hydrogen sulfide <=> L-Cysteine + Acetate (R00897, EC 2.5.1.47). Catalysed by cysteine synthase: cysK (FOB90_08665).

[Phosphate acetyltransferase-acetate kinase pathway, acetyl-CoA => acetate (module M00579, complete in this genome)]
(1) Acetyl-CoA <=> Acetyl phosphate. Acetyl-CoA + Orthophosphate <=> CoA + Acetyl phosphate (R00230, EC 2.3.1.8). Catalysed by phosphate acetyltransferase: pta (FOB90_09180).
(2) Acetyl phosphate <=> Acetate. ATP + Acetate <=> ADP + Acetyl phosphate (R00315, EC 2.7.2.1). Catalysed by acetate kinase: FOB90_02470.

[UDP-ManNAcA biosynthesis, UDP-GlcNAc => UDP-ManNAcA (module M01014, complete in this genome)]
(1) UDP-N-acetyl-alpha-D-glucosamine <=> UDP-N-acetyl-D-mannosamine (R00420, EC 5.1.3.14). Catalysed by UDP-N-acetylglucosamine 2-epimerase (non-hydrolysing): FOB90_04210.
(2) UDP-N-acetyl-D-mannosamine <=> UDP-N-acetyl-D-mannosaminouronate. UDP-N-acetyl-D-mannosamine + 2 NAD+ + H2O <=> UDP-N-acetyl-D-mannosaminouronate + 2 NADH + 2 H+ (R03317, EC 1.1.1.336). Catalysed by UDP-N-acetyl-D-mannosaminuronic acid dehydrogenase: FOB90_10990.

[Tetrahydrofolate biosynthesis, GTP => THF (module M00126, partly present)]
(1) GTP <=> Formamidopyrimidine nucleoside triphosphate. Reaction R00428 (FOB90_09025), as in step 1 of module M00988.
(2) Formamidopyrimidine nucleoside triphosphate <=> 2,5-Diaminopyrimidine nucleoside triphosphate. Reaction R05046 (FOB90_09025), as in step 2 of module M00988.
(3) 2,5-Diaminopyrimidine nucleoside triphosphate <=> 2,5-Diamino-6-(5'-triphosphoryl-3',4'-trihydroxy-2'-oxopentyl)-amino-4-oxopyrimidine. Reaction R05048 (FOB90_09025), as in step 3 of module M00988.
(4) 2,5-Diamino-6-(5'-triphosphoryl-3',4'-trihydroxy-2'-oxopentyl)-amino-4-oxopyrimidine <=> 7,8-Dihydroneopterin 3'-triphosphate. Reaction R04639 (FOB90_09025), as in step 4 of module M00988.
(5) 7,8-Dihydroneopterin 3'-triphosphate <=> Dihydroneopterin phosphate. Reaction R04638. No gene is listed for this step.
(6) Dihydroneopterin phosphate <=> 7,8-Dihydroneopterin. Reaction R04621. No gene is listed for this step.
(7) 7,8-Dihydroneopterin <=> 6-(Hydroxymethyl)-7,8-dihydropterin. 7,8-Dihydroneopterin <=> Glycolaldehyde + 6-(Hydroxymethyl)-7,8-dihydropterin (R03504, EC 4.1.2.25). Catalysed by 7,8-dihydroneopterin aldolase/epimerase/oxygenase: folB (FOB90_08675).
(8) 6-(Hydroxymethyl)-7,8-dihydropterin <=> 6-Hydroxymethyl-7,8-dihydropterin diphosphate. ATP + 6-(Hydroxymethyl)-7,8-dihydropterin <=> AMP + 6-Hydroxymethyl-7,8-dihydropterin diphosphate (R03503, EC 2.7.6.3). Catalysed by 2-amino-4-hydroxy-6-hydroxymethyldihydropteridine diphosphokinase: folK (FOB90_08680).
(9) From the product of step 7: 6-(Hydroxymethyl)-7,8-dihydropterin <=> Dihydropteroate. 6-(Hydroxymethyl)-7,8-dihydropterin + 4-Aminobenzoate <=> Dihydropteroate + H2O (R03066, EC 2.5.1.15). Catalysed by dihydropteroate synthase: folP (FOB90_08670).
(10) From the product of step 8: 6-Hydroxymethyl-7,8-dihydropterin diphosphate <=> Dihydropteroate. 6-Hydroxymethyl-7,8-dihydropterin diphosphate + 4-Aminobenzoate <=> Diphosphate + Dihydropteroate (R03067, EC 2.5.1.15). Catalysed by dihydropteroate synthase: folP.
(11) Dihydropteroate <=> Dihydrofolate. ATP + Dihydropteroate + L-Glutamate <=> ADP + Orthophosphate + Dihydrofolate (R02237, EC 6.3.2.12, 6.3.2.17). Catalysed by dihydrofolate synthase / folylpolyglutamate synthase: FOB90_02245.
(12) Dihydrofolate <=> Tetrahydrofolate. Tetrahydrofolate + NAD+ <=> Dihydrofolate + NADH + H+ (R00936, EC 1.5.1.3). Catalysed by dihydrofolate reductase: FOB90_01170. Alternatively: Tetrahydrofolate + NADP+ <=> Dihydrofolate + NADPH + H+ (R00939, EC 1.5.1.3). Catalysed by dihydrofolate reductase: FOB90_01170.

[Reductive citrate cycle (Arnon-Buchanan cycle) (module M00173, partly present)]
(1) Acetyl-CoA <=> Pyruvate. Reaction R01196 (FOB90_00215, FOB90_00220), as in the alternative to steps 1-3 of module M00307.
(2) Pyruvate <=> Phosphoenolpyruvate. ATP + Pyruvate + Orthophosphate <=> AMP + Phosphoenolpyruvate + Diphosphate (R00206, EC 2.7.9.1). Catalysed by pyruvate, orthophosphate dikinase: FOB90_08330.
(3) Phosphoenolpyruvate <=> Oxaloacetate. Reaction R00345. No gene is listed for this step.
- Alternative to steps 2-3: Pyruvate <=> Oxaloacetate. ATP + Pyruvate + HCO3- <=> ADP + Orthophosphate + Oxaloacetate (R00344, EC 6.4.1.1). Catalysed by pyruvate carboxylase: FOB90_11345.
(4) Oxaloacetate <=> (S)-Malate. Reaction R00342 (mdh), as in step 10 of module M00009.
(5) (S)-Malate <=> Fumarate. Reaction R01082 (fumC), as in step 9 of module M00009.
(6) Fumarate <=> Succinate. Reaction R02164 (sdhA, sdhB, FOB90_11465), as in step 8 of module M00009.
(7) Succinate <=> Succinyl-CoA. Reaction R00405 (sucD, sucC), as in step 7 of module M00009.
(8) Succinyl-CoA <=> 2-Oxoglutarate. Reaction R01197 (FOB90_00215, FOB90_00220), as in the alternative to steps 4-5 of module M00009.
(9) 2-Oxoglutarate <=> Isocitrate. Reaction R00267 (FOB90_02390), as in step 3 of module M00009.
(10) Isocitrate <=> cis-Aconitate. Reaction R01900 (acnA), as in step 2 of module M00009.
(11) cis-Aconitate <=> Citrate. Reaction R01325 (acnA), as in step 2 of module M00009.
(12) Citrate <=> (3S)-Citryl-CoA. Reaction R01322. No gene is listed for this step.
(13) (3S)-Citryl-CoA <=> Oxaloacetate + Acetyl-CoA. Reaction R00354. No gene is listed for this step.

[Histidine biosynthesis, PRPP => histidine (module M00026, partly present)]
(1) 5-Phospho-alpha-D-ribose 1-diphosphate <=> 1-(5-Phospho-D-ribosyl)-ATP. 1-(5-Phospho-D-ribosyl)-ATP + Diphosphate <=> ATP + 5-Phospho-alpha-D-ribose 1-diphosphate (R01071, EC 2.4.2.17). Catalysed by ATP phosphoribosyltransferase: FOB90_06245.
(2) 1-(5-Phospho-D-ribosyl)-ATP <=> Phosphoribosyl-AMP. 1-(5-Phospho-D-ribosyl)-ATP + H2O <=> Phosphoribosyl-AMP + Diphosphate (R04035, EC 3.6.1.31). Catalysed by phosphoribosyl-AMP cyclohydrolase / phosphoribosyl-ATP pyrophosphohydrolase: FOB90_06280.
(3) Phosphoribosyl-AMP <=> 5-(5-Phospho-D-ribosylaminoformimino)-1-(5-phosphoribosyl)-imidazole-4-carboxamide. Phosphoribosyl-AMP + H2O <=> 5-(5-Phospho-D-ribosylaminoformimino)-1-(5-phosphoribosyl)-imidazole-4-carboxamide (R04037, EC 3.5.4.19). Catalysed by phosphoribosyl-AMP cyclohydrolase / phosphoribosyl-ATP pyrophosphohydrolase: FOB90_06280.
(4) 5-(5-Phospho-D-ribosylaminoformimino)-1-(5-phosphoribosyl)-imidazole-4-carboxamide <=> N-(5'-Phospho-D-1'-ribulosylformimino)-5-amino-1-(5''-phospho-D-ribosyl)-4-imidazolecarboxamide (R04640, EC 5.3.1.16). Catalysed by phosphoribosylformimino-5-aminoimidazole carboxamide ribotide isomerase: FOB90_06270.
(5) N-(5'-Phospho-D-1'-ribulosylformimino)-5-amino-1-(5''-phospho-D-ribosyl)-4-imidazolecarboxamide <=> D-erythro-1-(Imidazol-4-yl)glycerol 3-phosphate. N-(5'-Phospho-D-1'-ribulosylformimino)-5-amino-1-(5''-phospho-D-ribosyl)-4-imidazolecarboxamide + L-Glutamine <=> D-erythro-1-(Imidazol-4-yl)glycerol 3-phosphate + 1-(5'-Phosphoribosyl)-5-amino-4-imidazolecarboxamide + L-Glutamate (R04558, EC 4.3.2.10). Catalysed by imidazole glycerol-phosphate synthase subunit HisF: hisF (FOB90_06275); imidazole glycerol-phosphate synthase subunit HisH: hisH (FOB90_06265).
(6) D-erythro-1-(Imidazol-4-yl)glycerol 3-phosphate <=> 3-(Imidazol-4-yl)-2-oxopropyl phosphate. D-erythro-1-(Imidazol-4-yl)glycerol 3-phosphate <=> 3-(Imidazol-4-yl)-2-oxopropyl phosphate + H2O (R03457, EC 4.2.1.19). Catalysed by imidazoleglycerol-phosphate dehydratase: hisB (FOB90_06260).
(7) 3-(Imidazol-4-yl)-2-oxopropyl phosphate <=> L-Histidinol phosphate. L-Histidinol phosphate + 2-Oxoglutarate <=> 3-(Imidazol-4-yl)-2-oxopropyl phosphate + L-Glutamate (R03243, EC 2.6.1.9). Catalysed by histidinol-phosphate aminotransferase: FOB90_06255, hisC (FOB90_09890).
(8) L-Histidinol phosphate <=> L-Histidinol. Reaction R03013. No gene is listed for this step.
(9) L-Histidinol <=> L-Histidinal. L-Histidinol + NAD+ <=> L-Histidinal + NADH + H+ (R03012, EC 1.1.1.23). Catalysed by histidinol dehydrogenase: FOB90_06250.
(10) L-Histidinal <=> L-Histidine. L-Histidinal + H2O + NAD+ <=> L-Histidine + NADH + H+ (R01163, EC 1.1.1.23). Catalysed by histidinol dehydrogenase: FOB90_06250.

[Heme biosynthesis, plants and bacteria, glutamate => heme (module M00121, partly present)]
(1) L-Glutamate <=> L-Glutamyl-tRNA(Glu). tRNA(Glu) + L-Glutamate + ATP <=> L-Glutamyl-tRNA(Glu) + Diphosphate + AMP (R05578, EC 6.1.1.24). Catalysed by nondiscriminating glutamyl-tRNA synthetase: FOB90_08845.
(2) L-Glutamyl-tRNA(Glu) <=> (S)-4-Amino-5-oxopentanoate. Reaction R04109 (FOB90_02290), as in step 1 of module M00926.
(3) (S)-4-Amino-5-oxopentanoate <=> 5-Aminolevulinate. Reaction R02272 (hemL, FOB90_03395), as in step 2 of module M00926.
(4) 5-Aminolevulinate <=> Porphobilinogen. Reaction R00036 (hemB), as in step 3 of module M00926.
(5) Porphobilinogen <=> Hydroxymethylbilane. Reaction R00084 (hemC), as in step 4 of module M00926.
(6) Hydroxymethylbilane <=> Uroporphyrinogen III. Reaction R03165 (FOB90_02275), as in step 5 of module M00926.
(7) Uroporphyrinogen III <=> Coproporphyrinogen III. Reaction R03197 (hemE), as in step 6 of module M00926.
(8) Coproporphyrinogen III <=> Protoporphyrinogen IX. Reaction R03220 or R06895. No gene is listed for this step.
(9) Protoporphyrinogen IX <=> Protoporphyrin. Protoporphyrinogen IX + 3 Oxygen <=> Protoporphyrin + 3 Hydrogen peroxide (R03222, EC 1.3.3.4). Catalysed by protoporphyrinogen/coproporphyrinogen III oxidase: FOB90_03040.
(10) Protoporphyrin <=> Heme. Protoporphyrin + Fe2+ <=> Heme + 2 H+ (R00310, EC 4.98.1.1). Catalysed by protoporphyrin/coproporphyrin ferrochelatase: hemH.

[Lysine biosynthesis, acetyl-DAP pathway, aspartate => lysine (module M00525, partly present)]
(1) L-Aspartate <=> 4-Phospho-L-aspartate. Reaction R00480 (FOB90_00450), as in step 1 of module M00017.
(2) 4-Phospho-L-aspartate <=> L-Aspartate 4-semialdehyde. Reaction R02291 (FOB90_01010), as in step 2 of module M00017.
(3) L-Aspartate 4-semialdehyde <=> (2S,4S)-4-Hydroxy-2,3,4,5-tetrahydrodipicolinate. L-Aspartate 4-semialdehyde + Pyruvate <=> (2S,4S)-4-Hydroxy-2,3,4,5-tetrahydrodipicolinate + H2O (R10147, EC 4.3.3.7). Catalysed by 4-hydroxy-tetrahydrodipicolinate synthase: FOB90_01015.
(4) (2S,4S)-4-Hydroxy-2,3,4,5-tetrahydrodipicolinate <=> 2,3,4,5-Tetrahydrodipicolinate. 2,3,4,5-Tetrahydrodipicolinate + NAD+ + H2O <=> (2S,4S)-4-Hydroxy-2,3,4,5-tetrahydrodipicolinate + NADH + H+ (R04198, EC 1.17.1.8). Catalysed by 4-hydroxy-tetrahydrodipicolinate reductase: FOB90_01020. Alternatively: 2,3,4,5-Tetrahydrodipicolinate + NADP+ + H2O <=> (2S,4S)-4-Hydroxy-2,3,4,5-tetrahydrodipicolinate + NADPH + H+ (R04199, EC 1.17.1.8). Catalysed by 4-hydroxy-tetrahydrodipicolinate reductase: FOB90_01020.
(5) 2,3,4,5-Tetrahydrodipicolinate <=> N-Acetyl-L-2-amino-6-oxopimelate. 2,3,4,5-Tetrahydrodipicolinate + Acetyl-CoA + H2O <=> N-Acetyl-L-2-amino-6-oxopimelate + CoA (R04364, EC 2.3.1.89). Catalysed by tetrahydrodipicolinate N-acetyltransferase: dapD (FOB90_01025).
(6) N-Acetyl-L-2-amino-6-oxopimelate <=> N6-Acetyl-LL-2,6-diaminoheptanedioate. N6-Acetyl-LL-2,6-diaminoheptanedioate + 2-Oxoglutarate <=> N-Acetyl-L-2-amino-6-oxopimelate + L-Glutamate (R04467, EC 2.6.1.-). Catalysed by aminotransferase: FOB90_06695, FOB90_10940.
(7) N6-Acetyl-LL-2,6-diaminoheptanedioate <=> LL-2,6-Diaminoheptanedioate. Reaction R02733. No gene is listed for this step.
(8) LL-2,6-Diaminoheptanedioate <=> meso-2,6-Diaminoheptanedioate. Reaction R02735. No gene is listed for this step.
(9) meso-2,6-Diaminoheptanedioate <=> L-Lysine. meso-2,6-Diaminoheptanedioate <=> L-Lysine + CO2 (R00451, EC 4.1.1.20). Catalysed by diaminopimelate decarboxylase: lysA (FOB90_01040).

[Pimeloyl-ACP biosynthesis, BioC-BioH pathway, malonyl-ACP => pimeloyl-ACP (module M00572, partly present)]
(1) Malonyl-[acyl-carrier protein] <=> Malonyl-[acp] methyl ester. Reaction R09543. No gene is listed for this step.
(2) Malonyl-[acp] methyl ester <=> 3-Ketoglutaryl-[acp] methyl ester. Malonyl-[acp] methyl ester + Malonyl-[acyl-carrier protein] <=> 3-Ketoglutaryl-[acp] methyl ester + CO2 + Acyl-carrier protein (R10115, EC 2.3.1.179). Catalysed by 3-oxoacyl-[acyl-carrier-protein] synthase II: fabF.
(3) 3-Ketoglutaryl-[acp] methyl ester <=> 3-Hydroxyglutaryl-[acp] methyl ester. 3-Ketoglutaryl-[acp] methyl ester + NADPH + H+ <=> 3-Hydroxyglutaryl-[acp] methyl ester + NADP+ (R10116, EC 1.1.1.100). Catalysed by 3-oxoacyl-[acyl-carrier protein] reductase: FOB90_00160, fabG.
(4) 3-Hydroxyglutaryl-[acp] methyl ester <=> Enoylglutaryl-[acp] methyl ester. 3-Hydroxyglutaryl-[acp] methyl ester <=> Enoylglutaryl-[acp] methyl ester + H2O (R10117, EC 4.2.1.59). Catalysed by 3-hydroxyacyl-[acyl-carrier-protein] dehydratase: fabZ.
(5) Enoylglutaryl-[acp] methyl ester <=> Glutaryl-[acp] methyl ester. Enoylglutaryl-[acp] methyl ester + NADPH + H+ <=> Glutaryl-[acp] methyl ester + NADP+ (R10118, EC 1.3.1.10). Catalysed by enoyl-[acyl-carrier protein] reductase I: fabI.
(6) Glutaryl-[acp] methyl ester <=> 3-Ketopimeloyl-[acp] methyl ester. Glutaryl-[acp] methyl ester + Malonyl-[acyl-carrier protein] <=> 3-Ketopimeloyl-[acp] methyl ester + CO2 + Acyl-carrier protein (R10119, EC 2.3.1.179). Catalysed by 3-oxoacyl-[acyl-carrier-protein] synthase II: fabF.
(7) 3-Ketopimeloyl-[acp] methyl ester <=> 3-Hydroxypimeloyl-[acp] methyl ester. 3-Ketopimeloyl-[acp] methyl ester + NADPH + H+ <=> 3-Hydroxypimeloyl-[acp] methyl ester + NADP+ (R10120, EC 1.1.1.100). Catalysed by 3-oxoacyl-[acyl-carrier protein] reductase: FOB90_00160, fabG.
(8) 3-Hydroxypimeloyl-[acp] methyl ester <=> Enoylpimeloyl-[acp] methyl ester. 3-Hydroxypimeloyl-[acp] methyl ester <=> Enoylpimeloyl-[acp] methyl ester + H2O (R10121, EC 4.2.1.59). Catalysed by 3-hydroxyacyl-[acyl-carrier-protein] dehydratase: fabZ.
(9) Enoylpimeloyl-[acp] methyl ester <=> Pimeloyl-[acyl-carrier protein] methyl ester. Enoylpimeloyl-[acp] methyl ester + NADPH + H+ <=> Pimeloyl-[acyl-carrier protein] methyl ester + NADP+ (R10122, EC 1.3.1.10). Catalysed by enoyl-[acyl-carrier protein] reductase I: fabI.
(10) Pimeloyl-[acyl-carrier protein] methyl ester <=> Pimeloyl-[acyl-carrier protein]. Reaction R09725. No gene is listed for this step.

[Thiamine biosynthesis, prokaryotes, AIR (+ DXP/glycine) => TMP/TPP (module M00895, partly present)]
(1) Sulfur-carrier protein <=> Adenylyl-[sulfur-carrier protein]. Sulfur-carrier protein + ATP <=> Adenylyl-[sulfur-carrier protein] + Diphosphate (R07459, EC 2.7.7.73). Catalysed by sulfur carrier protein ThiS adenylyltransferase: FOB90_09575.
(2) Adenylyl-[sulfur-carrier protein] <=> Thiocarboxy-[sulfur-carrier protein]. [Enzyme]-S-sulfanylcysteine + Adenylyl-[sulfur-carrier protein] + Reduced acceptor <=> AMP + Thiocarboxy-[sulfur-carrier protein] + [Enzyme]-cysteine + Acceptor (R07461, EC 2.8.1.4). Catalysed by tRNA uracil 4-sulfurtransferase: thiI (FOB90_02500).
(3) New starting compound: Glycine <=> Iminoglycine. Glycine + Oxygen <=> Iminoglycine + Hydrogen peroxide (R07463, EC 1.4.3.19). Catalysed by glycine oxidase: thiO (FOB90_08055).
(4) 1-Deoxy-D-xylulose 5-phosphate + Iminoglycine + Thiocarboxy-[sulfur-carrier protein] <=> 2-[(2R,5Z)-2-Carboxy-4-methylthiazol-5(2H)-ylidene]ethyl phosphate. 1-Deoxy-D-xylulose 5-phosphate + Iminoglycine + Thiocarboxy-[sulfur-carrier protein] <=> 2-[(2R,5Z)-2-Carboxy-4-methylthiazol-5(2H)-ylidene]ethyl phosphate + Sulfur-carrier protein + 2 H2O (R10247, EC 2.8.1.10). Catalysed by thiazole synthase: FOB90_09570.
(5) 2-[(2R,5Z)-2-Carboxy-4-methylthiazol-5(2H)-ylidene]ethyl phosphate <=> 2-(2-Carboxy-4-methylthiazol-5-yl)ethyl phosphate (R09977, EC 5.3.99.10). Catalysed by thiazole tautomerase (transcriptional regulator TenI): FOB90_09560.
(6) New starting compound: Aminoimidazole ribotide <=> 4-Amino-2-methyl-5-(phosphooxymethyl)pyrimidine. Aminoimidazole ribotide + S-Adenosyl-L-methionine <=> 4-Amino-2-methyl-5-(phosphooxymethyl)pyrimidine + 5'-Deoxyadenosine + L-Methionine + Formate + CO (R03472, EC 4.1.99.17). Catalysed by phosphomethylpyrimidine synthase: thiC (FOB90_06330).
(7) 4-Amino-2-methyl-5-(phosphooxymethyl)pyrimidine <=> 4-Amino-5-hydroxymethyl-2-methylpyrimidine diphosphate. Reaction R04509 (thiD), as in step 3 of module M00899.
(8) 4-Amino-5-hydroxymethyl-2-methylpyrimidine diphosphate + 2-(2-Carboxy-4-methylthiazol-5-yl)ethyl phosphate <=> Thiamin monophosphate. 4-Amino-5-hydroxymethyl-2-methylpyrimidine diphosphate + 2-(2-Carboxy-4-methylthiazol-5-yl)ethyl phosphate <=> Thiamin monophosphate + Diphosphate + CO2 (R10712, EC 2.5.1.3). Catalysed by thiamine-phosphate pyrophosphorylase: FOB90_04110.
(9) Thiamin monophosphate <=> Thiamin diphosphate. Reaction R00617. No gene is listed for this step.

[Siroheme biosynthesis, glutamyl-tRNA => siroheme (module M00846, partly present)]
(1) L-Glutamyl-tRNA(Glu) <=> (S)-4-Amino-5-oxopentanoate. Reaction R04109 (FOB90_02290), as in step 1 of module M00926.
(2) (S)-4-Amino-5-oxopentanoate <=> 5-Aminolevulinate. Reaction R02272 (hemL, FOB90_03395), as in step 2 of module M00926.
(3) 5-Aminolevulinate <=> Porphobilinogen. Reaction R00036 (hemB), as in step 3 of module M00926.
(4) Porphobilinogen <=> Hydroxymethylbilane. Reaction R00084 (hemC), as in step 4 of module M00926.
(5) Hydroxymethylbilane <=> Uroporphyrinogen III. Reaction R03165 (FOB90_02275), as in step 5 of module M00926.
(6) Uroporphyrinogen III <=> Precorrin 2. 2 S-Adenosyl-L-methionine + Uroporphyrinogen III <=> 2 S-Adenosyl-L-homocysteine + Precorrin 2 (R03194, EC 2.1.1.107). Catalysed by uroporphyrin-III C-methyltransferase: cobA (FOB90_05540).
(7) Precorrin 2 <=> Sirohydrochlorin. Precorrin 2 + NAD+ <=> Sirohydrochlorin + NADH + H+ (R03947, EC 1.3.1.76). Catalysed by precorrin-2 dehydrogenase: FOB90_05555.
(8) Sirohydrochlorin <=> Siroheme. Reaction R02864. No gene is listed for this step.

[De novo pyrimidine biosynthesis, glutamine (+ PRPP) => UMP (module M00051, partly present)]
(1) L-Glutamine <=> Carbamoyl phosphate. 2 ATP + L-Glutamine + HCO3- + H2O <=> 2 ADP + Orthophosphate + L-Glutamate + Carbamoyl phosphate (R00575, EC 6.3.5.5). Catalysed by carbamoyl-phosphate synthase large subunit: carB (FOB90_11695); carbamoyl-phosphate synthase small subunit: carA (FOB90_11690).
(2) Carbamoyl phosphate <=> N-Carbamoyl-L-aspartate. Carbamoyl phosphate + L-Aspartate <=> Orthophosphate + N-Carbamoyl-L-aspartate (R01397, EC 2.1.3.2). Catalysed by aspartate carbamoyltransferase catalytic subunit: FOB90_11680.
(3) N-Carbamoyl-L-aspartate <=> (S)-Dihydroorotate. (S)-Dihydroorotate + H2O <=> N-Carbamoyl-L-aspartate (R01993, EC 3.5.2.3). Catalysed by dihydroorotase: FOB90_11685.
(4) (S)-Dihydroorotate <=> Orotate. (S)-Dihydroorotate + NAD+ <=> Orotate + H+ + NADH (R01869, EC 1.3.1.14). Catalysed by dihydroorotate dehydrogenase electron transfer subunit: FOB90_11700; dihydroorotate dehydrogenase (NAD+) catalytic subunit: FOB90_11705.
(5) Orotate + 5-Phospho-alpha-D-ribose 1-diphosphate <=> Orotidine 5'-phosphate. Orotidine 5'-phosphate + Diphosphate <=> Orotate + 5-Phospho-alpha-D-ribose 1-diphosphate (R01870, EC 2.4.2.10). Catalysed by orotate phosphoribosyltransferase: FOB90_11715.
(6) Orotidine 5'-phosphate <=> UMP. Orotidine 5'-phosphate <=> UMP + CO2 (R00965, EC 4.1.1.23). Catalysed by orotidine-5'-phosphate decarboxylase: pyrF (FOB90_11710).

[Methylcitrate cycle (module M00982, partly present)]
(1) Oxaloacetate + Propanoyl-CoA <=> 2-Methylcitrate. 2-Methylcitrate + CoA <=> Propanoyl-CoA + Oxaloacetate + H2O (R00931, EC 2.3.3.5). Catalysed by 2-methylcitrate synthase: FOB90_02395.
(2) 2-Methylcitrate <=> 2-Methyl-trans-aconitate. Reaction R11263. No gene is listed for this step.
(3) 2-Methyl-trans-aconitate <=> (Z)-But-2-ene-1,2,3-tricarboxylate. Reaction R11264. No gene is listed for this step.
(4) (Z)-But-2-ene-1,2,3-tricarboxylate <=> (2S,3R)-3-Hydroxybutane-1,2,3-tricarboxylate. (2S,3R)-3-Hydroxybutane-1,2,3-tricarboxylate <=> (Z)-But-2-ene-1,2,3-tricarboxylate + H2O (R04425, EC 4.2.1.99). Catalysed by aconitate hydratase A / 2-methylisocitrate dehydratase: acnA.
(5) (2S,3R)-3-Hydroxybutane-1,2,3-tricarboxylate <=> Succinate. Reaction R00409. No gene is listed for this step.
(6) Succinate <=> Fumarate. Reaction R02164 (sdhA, sdhB, FOB90_11465), as in step 8 of module M00009.
(7) Fumarate <=> (S)-Malate. Reaction R01082 (fumC), as in step 9 of module M00009.
(8) (S)-Malate <=> Oxaloacetate. Reaction R00342 (mdh), as in step 10 of module M00009. Alternatively: Reaction R00361 (mqo), as in step 10 of module M00009.

[Pyrimidine deoxyribonucleotide biosynthesis, UDP => dTTP (module M00938, partly present)]
(1) UDP <=> dUDP. Reaction R02018 (nrdE, nrdF), as in step 7 of module M00053.
(2) dUDP <=> dUTP. Reaction R02331 (FOB90_01335), as in step 8 of module M00053.
(3) dUTP <=> dUMP. Reaction R02100. No gene is listed for this step.
(4) dUMP <=> dTMP. dUMP + 5,10-Methylenetetrahydrofolate <=> Dihydrofolate + dTMP (R02101, EC 2.1.1.45). Catalysed by thymidylate synthase: FOB90_01175.
(5) dTMP <=> dTDP. ATP + dTMP <=> ADP + dTDP (R02094, EC 2.7.4.9). Catalysed by dTMP kinase: FOB90_08510.
(6) dTDP <=> dTTP. ATP + dTDP <=> ADP + dTTP (R02093, EC 2.7.4.6). Catalysed by nucleoside-diphosphate kinase: FOB90_01335.

[Phenylalanine biosynthesis, chorismate => phenylpyruvate => phenylalanine (module M00024, partly present)]
(1) Chorismate <=> Prephenate (R01715, EC 5.4.99.5). Catalysed by chorismate mutase: FOB90_02185; 3-deoxy-7-phosphoheptulonate synthase / chorismate mutase: aroF.
(2) Prephenate <=> Phenylpyruvate. Prephenate <=> Phenylpyruvate + H2O + CO2 (R01373, EC 4.2.1.51). Catalysed by prephenate dehydratase: FOB90_03680.
(3) Phenylpyruvate <=> L-Phenylalanine. L-Phenylalanine + 2-Oxoglutarate <=> Phenylpyruvate + L-Glutamate (R00694, EC 2.6.1.9). Catalysed by histidinol-phosphate aminotransferase: FOB90_06255, hisC.

[Tyrosine biosynthesis, chorismate => HPP => tyrosine (module M00025, partly present)]
(1) Chorismate <=> Prephenate. Reaction R01715 (FOB90_02185, aroF), as in step 1 of module M00024.
(2) Prephenate <=> 3-(4-Hydroxyphenyl)pyruvate. Prephenate + NAD+ <=> 3-(4-Hydroxyphenyl)pyruvate + CO2 + NADH + H+ (R01728, EC 1.3.1.12). Catalysed by prephenate dehydrogenase: FOB90_00645.
(3) 3-(4-Hydroxyphenyl)pyruvate <=> L-Tyrosine. L-Tyrosine + 2-Oxoglutarate <=> 3-(4-Hydroxyphenyl)pyruvate + L-Glutamate (R00734, EC 2.6.1.9). Catalysed by histidinol-phosphate aminotransferase: FOB90_06255, hisC.

[Isoleucine biosynthesis, pyruvate => 2-oxobutanoate (module M00535, partly present)]
(1) Pyruvate <=> (R)-2-Methylmalate. Reaction R07399. No gene is listed for this step.
(2) (R)-2-Methylmalate <=> 2-Methylmaleate. (R)-2-Methylmalate <=> 2-Methylmaleate + H2O (R03896, EC 4.2.1.35). Catalysed by 3-isopropylmalate/(R)-2-methylmalate dehydratase large subunit: leuC; 3-isopropylmalate/(R)-2-methylmalate dehydratase small subunit: leuD.
(3) 2-Methylmaleate <=> D-erythro-3-Methylmalate. 2-Methylmaleate + H2O <=> D-erythro-3-Methylmalate (R03898, EC 4.2.1.35). Catalysed by 3-isopropylmalate/(R)-2-methylmalate dehydratase large subunit: leuC; 3-isopropylmalate/(R)-2-methylmalate dehydratase small subunit: leuD.
